One subsystem of iDJ1518 (MetaSys-LISBP/ethanolamine_metabolism), a genome-scale metabolic model of Escherichia coli str. K-12 substr. MG1655: 10 reactions and 37 genes.
The model file names no subsystems; reactions are grouped by the subsystem or pathway that their identifiers have in BiGG, VMH, KEGG or MetaCyc, so a group may be only a fragment of its pathway.

1. Acetate kinase, EC 2.7.2.1, 2.7.2.15
   Acetate + ATP ⇌ Acetyl phosphate + ADP  (cytosol)
   Genes: ackA [b2296] or purT [b1849] or tdcD [b3115]

2. Phosphotransacetylase, EC 2.3.1.8
   Acetyl-CoA + Phosphate ⇌ Acetyl phosphate + CoA  (cytosol)
   Genes: pta [b2297] or eutD [b2458]

3. Acetyl-CoA synthetase, EC 6.2.1.1
   Acetate + ATP + CoA → Acetyl-CoA + AMP + Diphosphate  (cytosol)
   Genes: acs [b4069]

4. Acetaldehyde dehydrogenase (acetylating), EC 1.2.1.10
   Acetaldehyde + CoA + NAD+ ⇌ Acetyl-CoA + H+ + NADH  (cytosol)
   Genes: mhpF [b0351] or adhE [b1241]

5. Pyruvate synthase
   CoA + 2 Flavodoxin semi oxidized + Pyruvate ⇌ Acetyl-CoA + CO2 + 2 Flavodoxin reduced + H+  (cytosol)
   Genes: (ydbK [b1378] and fldA [b0684]) or (ydbK [b1378] and fldB [b2895])

6. Alcohol dehydrogenase (ethanol), EC 1.1.1.1, 1.1.1.71
   Ethanol + NAD+ ⇌ Acetaldehyde + H+ + NADH  (cytosol)
   Genes: adhE [b1241] or adhP [b1478]

7. D-lactate dehydrogenase, EC 1.1.1.28
   D-Lactate + NAD+ ⇌ H+ + NADH + Pyruvate  (cytosol)
   Genes: ldhA [b1380]

8. Pyruvate formate lyase, EC 2.3.1.54
   CoA + Pyruvate → Acetyl-CoA + Formate  (cytosol)
   Genes: (pflA [b0902] and pflB [b0903]) or (pflA [b0902] and tdcE [b3114]) or (pflD [b3951] and pflC [b3952]) or (pflA [b0902] and pflB [b0903] and grcA [b2579])

9. Formate-hydrogen lyase
   Formate + H+ → CO2 + Hydrogen  (cytosol)
   Genes: (fdhF [b4079] and hyfI [b2489] and hyfG [b2487] and hyfE [b2485] and hyfB [b2482] and hyfC [b2483] and hyfF [b2486] and hyfJ [b2490] and hyfH [b2488] and hyfD [b2484] and hyfA [b2481]) or (fdhF [b4079] and hycD [b2722] and hycC [b2723] and hycB [b2724] and hycF [b2720] and hycE [b2721] and hycG [b2719]) Closed in the default model.

10. Oxaloacetate decarboxylase, EC 1.1.1.38, 1.1.1.40, 4.1.1.3
   H+ + Oxaloacetate → CO2 + Pyruvate  (cytosol)
   Genes: eda [b1850]

Subsystem: Pyruvate metabolism